Cardiolipin Biosynthesis CL(18:4(6Z,9Z,12Z,15Z)/22:5(4Z,7Z,10Z,13Z,16Z)/22:6(4Z,7Z,10Z,13Z,16Z,19Z)/14:0) (SMP0253523)

Organism: Homo sapiens
Category: Metabolite Pathway / Metabolic

Description:
Cardiolipin (CL) is an important component of the inner mitochondrial membrane where it constitutes about 20% of the total lipid composition. It is essential for the optimal function of numerous enzymes that are involved in mitochondrial energy metabolism (Wikipedia). Cardiolipin biosynthesis occurs mainly in the mitochondria, but there also exists an alternative synthesis route for CDP-diacylglycerol that takes place in the endoplasmic reticulum. This second route may supplement this pathway. All membrane-localized enzymes are coloured dark green in the image. First, dihydroxyacetone phosphate (or glycerone phosphate) from glycolysis is used by the cytosolic enzyme glycerol-3-phosphate dehydrogenase [NAD(+)] to synthesize sn-glycerol 3-phosphate. Second, the mitochondrial outer membrane enzyme glycerol-3-phosphate acyltransferase esterifies an acyl-group to the sn-1 position of sn-glycerol 3-phosphate to form 1-acyl-sn-glycerol 3-phosphate (lysophosphatidic acid or LPA). Third, the enzyme 1-acyl-sn-glycerol-3-phosphate acyltransferase converts LPA into phosphatidic acid (PA or 1,2-diacyl-sn-glycerol 3-phosphate) by esterifying an acyl-group to the sn-2 position of the glycerol backbone. PA is then transferred to the inner mitochondrial membrane to continue cardiolipin synthesis. Fourth, magnesium-dependent phosphatidate cytidylyltransferase catalyzes the conversion of PA into CDP-diacylglycerol. Fifth, CDP-diacylglycerol--glycerol-3-phosphate 3-phosphatidyltransferase synthesizes phosphatidylglycerophosphate (PGP). Sixth, phosphatidylglycerophosphatase and protein-tyrosine phosphatase dephosphorylates PGP to form phosphatidylglycerol (PG). Last, cardiolipin synthase catalyzes the synthesis of cardiolipin by transferring a phosphatidyl group from a second CDP-diacylglycerol to PG. It requires a divalent metal cation cofactor.

References:
PMID 16678169, PMID 21173190, PMID 22409430, PMID 16460752, PMID 24549054, PMID 7772607, PMID 14702039, PMID 17974005